KBase model GCF_000317105.1: genome-scale metabolic model of Oxynema acuminatum PCC 6304

The model has 1051 reactions, 1005 metabolites and 867 genes. Metabolites by compartment: cytosol 935, extracellular space 70.
The model file names no subsystems; reactions are grouped by the subsystem or pathway that their identifiers have in BiGG, VMH, KEGG or MetaCyc, so a group may be only a fragment of its pathway.

Subsystems (reactions, genes):
- Reactions with no subsystem: 210, 240
- Exchange and demand reactions: 72, 0
- Transport: 50, 46
- Porphyrin and chlorophyll metabolism: 47, 46
- Purine metabolism: 47, 92
- Glycerophospholipid metabolism: 43, 10
- Pyrimidine metabolism: 30, 24
- Fatty acid biosynthesis: 30, 39
- Arginine and proline metabolism: 21, 17
- Glycolysis / Gluconeogenesis: 20, 30
- Phenylalanine, tyrosine and tryptophan biosynthesis: 19, 18
- Ubiquinone and other terpenoid-quinone biosynthesis: 18, 15
- Lipopolysaccharide biosynthesis: 18, 6
- Folate biosynthesis: 16, 45
- Alanine, aspartate and glutamate metabolism: 16, 27
- Pentose phosphate pathway: 16, 15
- Oxidative Phosphorylation: 15, 19
- Amino sugar and nucleotide sugar metabolism: 15, 21
- Nicotinate and nicotinamide metabolism: 14, 15
- Cysteine and methionine metabolism: 13, 13
- Terpenoid backbone biosynthesis: 13, 10
- Glycine, serine and threonine metabolism: 13, 16
- Starch and sucrose metabolism: 12, 13
- Pantothenate and CoA biosynthesis: 11, 9
- Histidine metabolism: 11, 12
- Inorganic Ion Transport and Metabolism: 10, 30
- Valine, leucine and isoleucine biosynthesis: 10, 7
- Transport, Inner Membrane: 10, 10
- Lipopolysaccharide Biosynthesis / Recycling: 10, 0
- Riboflavin metabolism: 9, 6
- Glyoxylate and dicarboxylate metabolism: 9, 10
- Pyruvate metabolism: 9, 12
- Citrate cycle (TCA cycle): 8, 7
- Peptidoglycan biosynthesis: 7, 4
- Vitamin B6 metabolism: 7, 6
- Lysine biosynthesis: 7, 4
- Fructose and mannose metabolism: 6, 8
- Streptomycin biosynthesis: 6, 11
- One carbon pool by folate: 6, 3
- Fatty acid elongation: 6, 1
- Carbon fixation in photosynthetic organisms: 6, 8
- Propanoate metabolism: 6, 5
- Cofactor and Prosthetic Group Biosynthesis: 5, 11
- Thiamine metabolism: 5, 4
- Alternate Carbon Metabolism: 5, 6
- Glutathione metabolism: 4, 8
- Methane metabolism: 4, 11
- Glycerolipid metabolism: 4, 5
- Inositol phosphate metabolism: 4, 3
- Phenylalanine metabolism: 4, 4
- Lysine degradation: 3, 2
- Carotenoid biosynthesis: 3, 1
- Nitrogen metabolism: 3, 5
- Transport, extracellular: 3, 3
- D-Glutamine and D-glutamate metabolism: 3, 3
- Naphthalene degradation: 3, 1
- beta-Alanine metabolism: 3, 4
- Sulfur metabolism: 2, 1
- Transport, Outer Membrane Porin: 2, 6
- Galactose metabolism: 2, 7
- superpathway of chorismate metabolism: 2, 2
- Citric Acid Cycle: 2, 2
- Lipid A-core biosynthesis (E. coli K-12): 2, 1
- adenosylcobalamin biosynthesis II (aerobic): 2, 2
- D-Alanine metabolism: 2, 1
- aerobic respiration I (cytochrome c): 2, 4
- Valine, leucine and isoleucine degradation: 2, 1
- long-chain fatty acid activation: 2, 25
- Biotin metabolism: 2, 3
- (aminomethyl)phosphonate degradation: 1, 1
- Tyrosine metabolism: 1, 1
- Cysteine Metabolism: 1, 2
- Taurine and hypotaurine metabolism: 1, 1
- Polycyclic aromatic hydrocarbon degradation: 1, 1
- Transport, Vacuolar: 1, 0
- Purine and Pyrimidine Biosynthesis: 1, 1
- Fatty Acid Degradation: 1, 1
- poly(ribitol phosphate) wall teichoic acid biosynthesis I (B. subtilis): 1, 1
- Cyanoamino acid metabolism: 1, 2
- Vitamin B12 metabolism: 1, 1
- Tryptophan metabolism: 1, 1
- catechol degradation to beta-ketoadipate: 1, 1
- Teichoic acid biosynthesis: 1, 1
- superpathway of phospholipid biosynthesis I (bacteria): 1, 2
- Peptidoglycan Metabolism: 1, 1
- Pentose and glucuronate interconversions: 1, 2
- Transport, periplasmatic: 1, 2
- 1,3-propanediol biosynthesis (engineered): 1, 1
- Lipoic acid metabolism: 1, 1
- superoxide radicals degradation: 1, 2
- choline-O-sulfate degradation: 1, 1
- Dioxin degradation: 1, 1
- Oxidoreduction of electron transfer metabolites: 1, 8
- rubber biosynthesis: 1, 1
- Alanine and Aspartate Metabolism: 1, 1
- heterolactic fermentation: 1, 1
- ATP biosynthesis: 1, 7
- Butanoate metabolism: 1, 25
- ophiobolin F biosynthesis: 1, 1
- enterobacterial common antigen biosynthesis: 1, 4
- Quinone Biosynthesis: 1, 1
- Selenocompound metabolism: 1, 1
- Carbon fixation pathways in prokaryotes: 1, 2
- Channel-type facilitator: 1, 4
- Nucleotide Metabolism: 1, 2
- Aminobenzoate degradation: 1, 33
- superpathway of histidine, purine, and pyrimidine biosynthesis: 1, 1
- sedoheptulose bisphosphate bypass: 1, 2
- superpathway of purine nucleotides de novo biosynthesis II: 1, 1
- pentose phosphate pathway (oxidative branch) I: 1, 1
- Fatty acid activation: 1, 25
- Lipids: 1, 0
- Fatty acid synthesis: 1, 0
- L-lysine biosynthesis I: 1, 0
- L-leucine degradation I: 1, 0
- Valine, leucine, and isoleucine metabolism: 1, 0
- superpathway of (Kdo)2-lipid A biosynthesis: 1, 0
- L-isoleucine degradation I: 1, 0

Biomass reaction GramNegativeBiomass auto biomass: 35.5403 H2O + 40.1102 ATP + 0.00309647 NAD + 0.00309647 NADP + 0.00309647 CoA + 0.00309647 FAD + 0.00309647 Pyridoxal phosphate + 0.00309647 S-Adenosyl-L-methionine + 0.219088 L-Glutamate + 0.00309647 Heme + 0.00309647 Mn2+ + 0.50987 Glycine + 0.00309647 Zn2+ + 0.427934 L-Alanine + 0.135407 GTP + 0.285438 L-Lysine + 0.200831 L-Aspartate + 0.00309647 GSH + 0.00309647 Sulfate + 0.246697 L-Arginine + 0.0841036 CTP + 0.219088 L-Glutamine + 0.179456 L-Serine + 0.00309647 TPP + 0.00309647 Cu2+ + 0.127801 L-Methionine + 0.0908319 UTP + 0.00309647 Ca2+ + 0.0472019 L-Tryptophan + 0.154519 L-Phenylalanine + 0.120677 L-Tyrosine + 0.0761465 L-Cysteine + 0.00309647 Tetrahydrofolate + 0.00309647 Cl- + 0.375389 L-Leucine + 0.0167901 dATP + 0.00309647 Putrescine + 0.0792636 L-Histidine + 0.184355 L-Proline + 0.200831 L-Asparagine + 0.00309647 Co2+ + 0.352233 L-Valine + 0.211073 L-Threonine + 0.00309647 Calomide + 0.00309647 10-Formyltetrahydrofolate + 0.00309647 K+ + 0.00309647 Riboflavin + 0.0152521 dGTP + 0.00309647 Mg + 0.00309647 Spermidine + 0.241799 L-Isoleucine + 0.00309647 5-Methyltetrahydrofolate + 0.0152521 dCTP + 0.0167901 TTP + 0.00309647 Siroheme + 0.0250106 Bactoprenyl diphosphate + 0.00309647 Fe2+ + 0.00309647 fe3 + 0.00309647 ACP + 0.00309647 2-Demethylmenaquinone 8 + 0.0250106 core oligosaccharide lipid A + 0.00309647 Menaquinone 8 + 0.010648 phosphatidylethanolamine dioctadecanoyl + 0.010648 Phosphatidylglycerol dioctadecanoyl + 0.00309647 Ubiquinone-8 + 0.0250106 Peptidoglycan polymer (n subunits) + 0.010648 Diisoheptadecanoylphosphatidylethanolamine + 0.010648 Dianteisoheptadecanoylphosphatidylethanolamine + 0.010648 Diisoheptadecanoylphosphatidylglycerol + 0.010648 Dianteisoheptadecanoylphosphatidylglycerol + 0.010648 Stearoylcardiolipin (B. subtilis) + 0.010648 Isoheptadecanoylcardiolipin (B. subtilis) + 0.010648 Anteisoheptadecanoylcardiolipin (B. subtilis) + Protein biosynthesis + DNA replication + RNA transcription => 40 ADP + 39.9969 Phosphate + 0.484602 PPi + 40 H+ + 0.00309647 Dimethylbenzimidazole + 0.00309647 Cobinamide + Biomass + 0.00309647 apo-ACP + 0.0250106 Peptidoglycan polymer (n-1 subunits)